sitosterol degradation to androstenedione in an organism or community that the file does not name
Subsystem of C_acetobutylicum (DriesClose/Validation-PaRMMoSaHN), a genome-scale metabolic model of an organism or community that the file does not name. It holds 22 reactions and 2 genes.

1. Succinyl-CoA:acetyl-CoA C-acyltransferase, EC 2.3.1.9, 2.3.1.16
   CoA + 3-Oxoadipyl-CoA -> Acetyl-CoA + Succinyl-CoA  (cytosol)
   Genes: BCPNCO_14705 or BCPNCO_19510

2. acetyl-CoA:propanoyl-CoA 2-C-acetyltransferase, EC 2.3.1.9, 2.3.1.16
   Acetyl-CoA + Propionyl-CoA <-> CoA + 2-Methylacetoacetyl-CoA  (cytosol)
   Genes: BCPNCO_14705 or BCPNCO_19510

3. butanoyl-CoA:acetyl-CoA C-butanoyltransferase, EC 2.3.1.9, 2.3.1.16
   Acetyl-CoA + Butyryl-CoA <-> CoA + 3-Oxohexanoyl-CoA  (cytosol)
   Genes: BCPNCO_14705 or BCPNCO_19510

4. Octanoyl-CoA:acetyl-CoA C-acyltransferase, EC 2.3.1.9, 2.3.1.16
   Acetyl-CoA + Octanoyl-CoA <-> CoA + 3-Oxodecanoyl-CoA  (cytosol)
   Genes: BCPNCO_14705 or BCPNCO_19510

5. myristoyl-CoA:acetylCoA C-myristoyltransferase, EC 2.3.1.9, 2.3.1.16
   Acetyl-CoA + Myristoyl-CoA <-> CoA + 3-Oxopalmitoyl-CoA  (cytosol)
   Genes: BCPNCO_14705 or BCPNCO_19510

6. Decanoyl-CoA:acetyl-CoA C-acyltransferase, EC 2.3.1.9, 2.3.1.16
   Acetyl-CoA + Decanoyl-CoA <-> CoA + 3-Oxododecanoyl-CoA  (cytosol)
   Genes: BCPNCO_14705 or BCPNCO_19510

7. Hexanoyl-CoA:acetyl-CoA C-acyltransferase, EC 2.3.1.9, 2.3.1.16
   Acetyl-CoA + Hexanoyl-CoA <-> CoA + 3-Oxooctanoyl-CoA  (cytosol)
   Genes: BCPNCO_14705 or BCPNCO_19510

8. rxn03796, EC 2.3.1.9, 2.3.1.16
   CoA + Benzoyl acetyl-CoA <-> H+ + Acetyl-CoA + Benzoyl-CoA  (cytosol)
   Genes: BCPNCO_14705 or BCPNCO_19510

9. Acyl-CoA:acetyl-CoA C-acyltransferase, EC 2.3.1.9, 2.3.1.16
   Acetyl-CoA + Acyl-CoA <-> CoA + 3-Oxoacyl-CoA  (cytosol)
   Genes: BCPNCO_14705 or BCPNCO_19510

10. Lauroyl-CoA:acetyl-CoA C-acyltransferase, EC 2.3.1.9, 2.3.1.16
   Acetyl-CoA + Lauroyl-CoA <-> CoA + 3-Oxotetradecanoyl-CoA  (cytosol)
   Genes: BCPNCO_14705 or BCPNCO_19510

11. rxn07681, EC 2.3.1.9, 2.3.1.16
   Acetyl-CoA + OPC6-CoA <-> CoA + 3-Oxo-OPC8-CoA  (cytosol)
   Genes: BCPNCO_14705 or BCPNCO_19510

12. rxn07685, EC 2.3.1.9, 2.3.1.16
   Acetyl-CoA + OPC4-CoA <-> CoA + 3-Oxo-OPC6-CoA  (cytosol)
   Genes: BCPNCO_14705 or BCPNCO_19510

13. rxn07689, EC 2.3.1.9, 2.3.1.16
   Acetyl-CoA + (+)-7-Isojasmonic acid CoA <-> CoA + 3-Oxo-OPC4-CoA  (cytosol)
   Genes: BCPNCO_14705 or BCPNCO_19510

14. rxn07727, EC 2.3.1.9, 2.3.1.16
   Acetyl-CoA + (4Z,7Z,10Z,13Z,16Z,19Z)-Docosahexaenoyl-CoA <-> CoA + (6Z,9Z,12Z,15Z,18Z,21Z)-3-Oxotetracosahexa-6,9,12,15,18,21-enoyl-CoA  (cytosol)
   Genes: BCPNCO_14705 or BCPNCO_19510

15. rxn07743, EC 2.3.1.9, 2.3.1.16
   Acetyl-CoA + (4Z,7Z,10Z,13Z,16Z)-Docosapentaenoyl-CoA <-> CoA + (6Z,9Z,12Z,15Z,18Z)-3-Oxotetracosapenta-6,9,12,15,18-enoyl-CoA  (cytosol)
   Genes: BCPNCO_14705 or BCPNCO_19510

16. 7-methyl-3-oxo-6-octenoyl-CoA:acetyl-CoA C-acyltransferase, EC 2.3.1.9, 2.3.1.16
   CoA + 7-Methyl-3-oxo-6-octenoyl-CoA <-> Acetyl-CoA + 5-Methylhex-4-enoyl-CoA  (cytosol)
   Genes: BCPNCO_14705 or BCPNCO_19510

17. 3-methylcrotonyl-CoA:acetyl-CoA C-acyltransferase, EC 2.3.1.9, 2.3.1.16
   CoA + 5-Methyl-3-oxo-4-hexenoyl-CoA <-> H+ + Acetyl-CoA + Dimethylacryloyl-CoA  (cytosol)
   Genes: BCPNCO_14705 or BCPNCO_19510

18. 3-ketoacyl-CoA thiolase, EC 2.3.1.9, 2.3.1.16
   CoA + 3-Oxostearoyl-CoA -> H+ + Acetyl-CoA + Palmitoyl-CoA  (cytosol)
   Genes: BCPNCO_14705 or BCPNCO_19510

19. 3alpha,7alpha,12alpha-trihydroxy-5beta-cholanoyl-CoA:propanoyl-CoA C-acyltransferase, EC 2.3.1.176, 2.3.1.154
   Propionyl-CoA + Choloyl-CoA <-> CoA + 3alpha,7alpha,12alpha-Trihydroxy-5beta-24-oxocholestanoyl-CoA  (cytosol)
   Genes: BCPNCO_19510

20. acetyl-CoA C-acyltransferase, putative / 3-ketoacyl-CoA thiolase, putative, EC 2.3.1.9, 2.3.1.16
   CoA + 3alpha,7alpha-Dihydroxy-5beta-24-oxocholestanoyl-CoA -> Propionyl-CoA + Chenodeoxyglycocholoyl-CoA  (cytosol)
   Genes: BCPNCO_14705 or BCPNCO_19510

21. 4,8,12-Trimethyltridecanoyl-CoA:propanoyl-CoA C2-4,8,12-trimethyltridecanoyltransferase, EC 2.3.1.176, 2.3.1.154
   Propionyl-CoA + 4,8,12-Trimethyltridecanoyl-CoA <-> CoA + 3-Oxopristanoyl-CoA  (cytosol)
   Genes: BCPNCO_19510

22. Propanoyl-CoA:acetyl-CoA C-acyltransferase, EC 2.3.1.176, 2.3.1.154
   Propionyl-CoA + Chenodeoxycholoyl-CoA <-> CoA + 3alpha,7alpha-Dihydroxy-5beta-24-oxocholestanoyl-CoA  (cytosol)
   Genes: BCPNCO_19510